Path2Models BMID000000140293: C5-Branched dibasic acid metabolism
Organism: Cellvibrio japonicus (strain Ueda107)
5 reactions and 11 genes.
The model assigns no subsystems; reactions are grouped by the KEGG pathway of their KEGG reaction, so a group may be only a fragment of its pathway. Arrows are two-way because the pipeline did not curate directions.

reaction | equation | compartment | EC | gene rule | PMID
MNXR15483_i: R03898 | H2O + citraconate(2-) <=> D-erythro-3-methylmalate(2-) | intracellular | 4.2.1.35 | CJA_1744 or CJA_1745 | -
MNXR14719_i: (2R,3S)-3-methylmalate:NAD+ oxidoreductase | NADH(2-) + CO(2) + 2-oxobutanoate <=> D-erythro-3-methylmalate(2-) + NAD(+) | intracellular | 1.1.1.85, 1.1.1.n5 | CJA_1746 | -
MNXR7636_i: (R)-2-Methylmalate hydro-lyase | H2O + citraconate(2-) <=> D-citramalate(2-) | intracellular | 4.2.1.35 | CJA_1744 or CJA_1745 | -
MNXR392_i: pyruvate:pyruvate acetaldehydetransferase (decarboxylating) | H(+) + 2 pyruvate <=> CO(2) + 2-acetyllactate | intracellular | 2.2.1.6, 4.1.3.18 | CJA_0664 or CJA_0665 or CJA_0759 or MetaCyc_GHIT_759_MONOMER or MetaCyc_GHIT_664_MONOMER or MetaCyc_GHIT_665_MONOMER | -
MNXR3139_i: Itaconate:CoA ligase (ADP-forming) | CoA + itaconate(2-) + ATP <=> itaconyl-CoA(5-) + ADP + phosphate | intracellular | 6.2.1.5 | CJA_1508 or CJA_1510 | -

Genes: CJA_1744, CJA_1745, CJA_1746, CJA_0664, CJA_0665, CJA_0759, MetaCyc_GHIT_759_MONOMER, MetaCyc_GHIT_664_MONOMER, MetaCyc_GHIT_665_MONOMER, CJA_1508, CJA_1510